SRR9206137.asm1 (Gibbons-Lab/2021_microbiome_course_data): Reactions with no subsystem
Organism: an organism or community that the file does not name
45 reactions and 34 genes.

1. Aryl alcohol dehydrogenase (AALDH)
   NADH + Phenylacetaldehyde <=> NAD+ + Phenylethyl alcohol  (cytosol)
   Genes: k141_62_102

2. Phosphoadenylyl selenate reductase  thioredoxin (ADSELR)
   3'-Phosphoadenylylselenate + Reduced thioredoxin => 2 H+ + Adenosine 3',5'-bisphosphate + Selenite + Oxidized thioredoxin  (cytosol)
   Genes: k141_35_72 or k141_57_20

3. Phosphomethylpyrimidine synthase (AHMMPS2)
   5-amino-1-(5-phospho-D-ribosyl)imidazole + S-Adenosyl-L-methionine => 4-Amino-2-methyl-5-phosphomethylpyrimidine + Carbon monoxide + 5'-Deoxyadenosine + Formate + H+ + L-Methionine  (cytosol)
   Genes: k141_151_11

4. 4-amino-5-hydroxymethyl-2-methylpyrimidine 5-phosphotransferase (ATP) (AHMMPDPT)
   4-Amino-2-methyl-5-phosphomethylpyrimidine + ATP => 2-Methyl-4-amino-5-hydroxymethylpyrimidine diphosphate + ADP + H+  (cytosol)

5. Biomass reaction (Growth)
   0.000223 10-Formyltetrahydrofolate + 0.513689 L-Alanine + 0.000223 S-Adenosyl-L-methionine + 0.295792 L-Arginine + 0.241055 L-Asparagine + 0.241055 L-Aspartate + 54.1248 ATP + 0.005205 Calcium + 0.005205 Chloride + 0.000576 CoA + 0.0001 Co2+ + 0.133508 CTP + 0.000709 Copper + 0.09158 L-Cysteine + 0.026166 DATP + 0.027017 DCTP + 0.027017 DGTP + 0.026166 DTTP + 0.000223 FAD + 0.006715 Fe2+ + 0.007808 Iron (Fe3+) + 0.26316 L-Glutamine + 0.26316 L-Glutamate + 0.612638 Glycine + 0.215096 GTP + 48.6015 H2O + 0.094738 L-Histidine + 0.290529 L-Isoleucine + 0.195193 Potassium + 0.450531 L-Leucine + 0.343161 L-Lysine + 0.153686 L-Methionine + 0.008675 Magnesium + 0.000223 5,10-Methylenetetrahydrofolate + 0.000691 Manganese + 0.0001 Menaquinol 8 + 0.001831 NAD+ + 0.000447 NADP+ + 0.185265 L-Phenylalanine + 0.221055 L-Proline + 0.000223 Pyridoxal 5'-phosphate + 0.000223 Riboflavin C17H20N4O6 + 0.215792 L-Serine + 0.004338 Sulfate + 0.000223 5,6,7,8-Tetrahydrofolate + 0.000223 Thiamine diphosphate + 0.253687 L-Threonine + 0.056843 L-Tryptophan + 0.137896 L-Tyrosine + 0.1 Undecaprenyl-diphospho-N-acetylmuramoyl-(N-acetylglucosamine)-L-ala-D-glu-meso-2,6-diaminopimeloyl-D-ala-D-ala + 0.144104 UTP + 0.423162 L-Valine + 0.000341 Zinc => 53.95 ADP + 53.95 H+ + 53.9457 Phosphate + 0.773903 Diphosphate  (cytosol)

6. Anthranilate synthase (NH3) (ANSN)
   Chorismate + Ammonia => Anthranilate + H2O + Pyruvate  (cytosol)
   Genes: k141_30_83 and k141_30_84

7. Pyruvate acetaldehydetransferase (decarboxylating) (ACLSa_1)
   2 H+ + Pyruvate + Thiamine diphosphate => 2-(alpha-Hydroxyethyl)thiamine diphosphate + CO2  (cytosol)
   Genes: k141_67_12 and k141_7_289

8. 2-aceto-2-hydroxybutanoate synthase (ACHBS2)
   2-(alpha-Hydroxyethyl)thiamine diphosphate + 2-Oxobutanoate => (S)-2-Aceto-2-hydroxybutanoate + H+ + Thiamine diphosphate  (cytosol)
   Genes: k141_67_12 and k141_7_289

9. PDC
   2-(alpha-Hydroxyethyl)thiamine diphosphate <=> Acetaldehyde + Thiamine diphosphate  (cytosol)

10. Acetolactate synthase (ACLSb_1)
   2-(alpha-Hydroxyethyl)thiamine diphosphate + Pyruvate => (S)-2-Acetolactate + H+ + Thiamine diphosphate  (cytosol)
   Genes: k141_67_12 and k141_7_289

11. L-alanine dehydrogenase (ALAD_L2)
   2 H+ + NADH + Ammonia + Pyruvate => L-Alanine + H2O + NAD+  (cytosol)
   Genes: k141_7_13

12. L-aspartate oxidase (deaminating; oxaloacetate) (ASPO5_2)
   L-Aspartate + H2O + O2 => Hydrogen peroxide + H+ + Ammonia + Oxaloacetate  (cytosol)
   Genes: k141_47_73

13. Catalase  periplasm (CATpp)
   2 Hydrogen peroxide => 2 H2O + O2  (periplasm)
   Genes: k141_87_95

14. CTP synthase (NH3) (CTPS1_2)
   ATP + Ammonia + UTP => ADP + CTP + H+ + Phosphate  (cytosol)
   Genes: k141_30_1

15. FGFT
   N2-Formyl-N1-(5-phospho-D-ribosyl)glycinamide + 2 H+ + 5,6,7,8-Tetrahydrofolate => N1-(5-Phospho-D-ribosyl)glycinamide + H2O + 5,10-Methenyltetrahydrofolate  (cytosol)
   Genes: k141_155_69 or k141_26_128

16. Flavodoxin reductase (NADPH) (FLDR), EC 1.19.1.1
   Flavodoxin (oxidized) - obsolete + H+ + NADPH => Flavodoxin (reduced) - obsolete + NADP+  (cytosol)
   Genes: k141_30_99 or k141_73_29
   KEGG R11485; MetaNetX MNXR99598

17. Aldose 1 epimerase (GALM)
   D-Galactose <=> Alpha D galactose  (cytosol)
   Genes: k141_18_32

18. Galactokinase (GALK2)
   Alpha D galactose + ATP => ADP + Alpha-D-Galactose 1-phosphate + H+  (cytosol)
   Genes: k141_18_30

19. Glutamine synthetase (GLNS_1)
   ATP + L-Glutamate + Ammonia => ADP + L-Glutamine + Phosphate  (cytosol)
   Genes: k141_105_110 or k141_30_71

20. Glutamyl tRNA synthetase (GLUTRS_2)
   ATP + L-Glutamate + TRNA (Glu) => AMP + L-Glutamyl-tRNA(Glu) + Diphosphate  (cytosol)
   Genes: k141_100_77

21. Histidinol dehydrogenase (HISTDa_1)
   L-Histidinol + NAD+ => 2 H+ + L-Histidinal + NADH  (cytosol)
   Genes: k141_49_35

22. Histidinal dehydrogenase (HISTDb_1)
   H2O + L-Histidinal + NAD+ => H+ + L-Histidine + NADH  (cytosol)
   Genes: k141_49_35

23. Hydroxymethylbilane synthase (HMBS_1)
   H2O + 4 Porphobilinogen => 4 H+ + Hydroxymethylbilane + 4 Ammonia  (cytosol)

24. 2C-methyl-D-erythritol 2,4 cyclodiphosphate dehydratase (FRDX) (MECDPDH3_syn)
   2-C-methyl-D-erythritol 2,4-cyclodiphosphate + 2 Reduced ferredoxin + H+ => 2 Oxidized ferredoxin + 1-hydroxy-2-methyl-2-(E)-butenyl 4-diphosphate + H2O  (cytosol)
   Genes: k141_23_54

25. NADH peroxidase (NADHPO), EC 1.11.1.1
   Hydrogen peroxide + H+ + NADH => 2 H2O + NAD+  (cytosol)
   Genes: k141_23_27 or (k141_25_81 and k141_25_82)
   Rhea 18509, 18510; KEGG R00090; MetaNetX MNXR101879

26. NADH oxidase (NOX), EC 1.6.3.1, 1.6.3.3
   H+ + NADH + O2 => Hydrogen peroxide + NAD+  (cytosol)
   Genes: k141_23_27
   Rhea 11264, 11265; KEGG R07171; MetaNetX MNXR102010

27. Naphthoate synthase a (NPHSa)
   H+ + O-Succinylbenzoyl-CoA => 1,4-Dihydroxy-2-naphthoyl-CoA + H2O  (cytosol)
   Genes: k141_10_80

28. Naphthoate synthase b (NPHSb)
   1,4-Dihydroxy-2-naphthoyl-CoA + H2O => CoA + 1,4-Dihydroxy-2-naphthoate + H+  (cytosol)

29. Pyrodoxine-5-phosphate synthase a (PDX5PSa)
   NAD+ + O-Phospho-4-hydroxy-L-threonine => 2-Amino-3-oxo-4-phosphonooxybutyrate + H+ + NADH  (cytosol)
   Genes: k141_150_118

30. Pyrodoxine-5-phosphate synthase b (PDX5PSb)
   2-Amino-3-oxo-4-phosphonooxybutyrate + H+ => 3-Amino-2-oxopropyl phosphate + CO2  (cytosol)

31. Pyrodoxine-5-phosphate synthase c (PDX5PSc)
   3-Amino-2-oxopropyl phosphate + 1-deoxy-D-xylulose 5-phosphate <=> 2 H2O + H+ + Pyridoxine 5'-phosphate + Phosphate  (cytosol)
   Genes: k141_52_41

32. Prenyl transferase (PREN)
   Farnesyl diphosphate + 4 Isopentenyl diphosphate => All-trans-Heptaprenyl diphosphate + 4 Diphosphate  (cytosol)
   Genes: k141_96_56

33. Tryptophan synthase (TRPS3_1)
   C'-(3-Indolyl)-glycerol 3-phosphate => Glyceraldehyde 3-phosphate + Indole  (cytosol)
   Genes: k141_30_82 and k141_30_88

34. Tryptophan synthase (TRPS2_1)
   Indole + L-Serine <=> H2O + L-Tryptophan  (cytosol)
   Genes: k141_30_82 and k141_30_88

35. Aromatic amino acid aminotransferase phenylalanine (araphe3)
   Indolepyruvate + L-Phenylalanine <=> Phenylpyruvate + L-Tryptophan  (cytosol)
   Genes: k141_143_31

36. Aromatic amino acid aminotransferase phenylalanine (araphe1)
   4-Methyl-2-oxopentanoate + L-Phenylalanine <=> L-Leucine + Phenylpyruvate  (cytosol)
   Genes: k141_143_31

37. Aromatic amino acid aminotransferase tryptophan (aratry1)
   4-Methyl-2-oxopentanoate + L-Tryptophan <=> Indolepyruvate + L-Leucine  (cytosol)
   Genes: k141_143_31

38. Aromatic amino acid aminotransferase tryptophan (aratry2)
   (S)-3-Methyl-2-oxopentanoate + L-Tryptophan <=> L-Isoleucine + Indolepyruvate  (cytosol)
   Genes: k141_143_31

39. Aromatic amino acid aminotransferase phenylalanine (araphe2)
   (S)-3-Methyl-2-oxopentanoate + L-Phenylalanine <=> L-Isoleucine + Phenylpyruvate  (cytosol)
   Genes: k141_143_31

40. Aromatic amino acid aminotransferase tyrosine (aratyr2)
   (S)-3-Methyl-2-oxopentanoate + L-Tyrosine <=> 3-(4-Hydroxyphenyl)pyruvate + L-Isoleucine  (cytosol)
   Genes: k141_143_31

41. Aromatic amino acid aminotransferase tyrosine (aratyr1)
   4-Methyl-2-oxopentanoate + L-Tyrosine <=> 3-(4-Hydroxyphenyl)pyruvate + L-Leucine  (cytosol)
   Genes: k141_143_31

42. Aromatic amino acid aminotransferase tyrosine (aratyr3)
   Phenylpyruvate + L-Tyrosine <=> 3-(4-Hydroxyphenyl)pyruvate + L-Phenylalanine  (cytosol)
   Genes: k141_143_31

43. Aromatic amino acid aminotransferase tyrosine (aratyr4)
   Indolepyruvate + L-Tyrosine <=> 3-(4-Hydroxyphenyl)pyruvate + L-Tryptophan  (cytosol)
   Genes: k141_143_31

44. Glycine oxidoreductase (NADH) (GOR1)
   Glyoxylate + 2 H+ + NADH + Ammonia => Glycine + H2O + NAD+  (cytosol)
   Genes: k141_7_13

45. Glycine oxidase (GOX)
   Glycine + H2O + O2 => Glyoxylate + Hydrogen peroxide + H+ + Ammonia  (cytosol)
   Genes: k141_151_10